A KEGG organism pathway
Organism: Bacillus thuringiensis serovar kurstaki HD-1 (Prokaryotes > Bacteria > Bacilli > Bacillus)
Derived from the reference map by orthology, which does not show that the pathway is active here.

## Interactions and regulation (reference wiring, genes placed by orthology)
  Key: -> activation, -| inhibition, => induced expression, =| repressed expression, --- binding, -+- dissociation, ..> indirect effect, -/- lost interaction, ... state change.
  BTK_08680 [MMAB] -> Cob(II)alamin (binding/association)

## Genes
  BTK_08680: ATP:cob(I)alamin adenosyltransferase [K00798; EC 2.5.1.17]
  BTK_22455: 5-methyltetrahydrofolate--homocysteine methyltransferase [K00548; EC 2.1.1.13]

Name of this pathway: Cobalamin transport and metabolism - Bacillus thuringiensis serovar kurstaki HD-1
KEGG pathway bthi04980
Class: Organismal Systems > Digestive system
